Oxidoreduction of electron transfer metabolites in an organism or community that the file does not name
Subsystem of SRR9220590.asm1 (Gibbons-Lab/2021_microbiome_course_data), a genome-scale metabolic model of an organism or community that the file does not name. It holds 5 reactions and 5 genes.
The model file names no subsystems; reactions are grouped by the subsystem or pathway that their identifiers have in BiGG, VMH, KEGG or MetaCyc, so a group may be only a fragment of its pathway.

1. CO2FO
   Carbon monoxide + Oxidized ferredoxin + H2O => CO2 + Reduced ferredoxin + 2 H+  (cytosol)
   Genes: k141_18_21

2. FORMATE-DEHYDROGENASE-NADP+-RXN
   Formate + NADP+ => CO2 + NADPH  (cytosol)
   Genes: k141_67_6

3. FNRR3
   Oxidized ferredoxin + Hydrogen => Reduced ferredoxin + 2 H+  (cytosol)
   Genes: k141_37_69 or k141_39_130

4. NADH dehydrogenase (ubiquinone-8 & 3.5 protons), EC 1.6.5.3
   4.5 H+ [cytosol] + NADH [cytosol] + Ubiquinone-8 [cytosol] => 3.5 H+ [extracellular space] + NAD+ [cytosol] + Ubiquinol-8 [cytosol]
   Genes: k141_37_69
   MetaNetX MNXR101873

5. Succinyl-coA reductase (NADPH), EC 1.2.1.76
   H+ + NADPH + Succinyl-CoA <=> CoA + NADP+ + Succinic semialdehyde  (cytosol)
   Genes: k141_37_70
   Rhea 26450, 26451; KEGG R09280; MetaNetX MNXR104542